cyanophycin metabolism in Bacteroidales bacterium H8
Subsystem of 1807756.0 (lanl/friendlyNets), a genome-scale metabolic model of Bacteroidales bacterium H8. It holds 4 reactions and 2 genes.
The model file names no subsystems; reactions are grouped by the subsystem or pathway that their identifiers have in BiGG, VMH, KEGG or MetaCyc, so a group may be only a fragment of its pathway.

reaction | equation | compartment | EC | gene rule | PMID
rxn46365_c0 | [L-4-(L-arginin-2-N-yl)aspartate]3 + ATP + L-Aspartate <=> cyanophycin primer-L-aspartate + ADP + Phosphate + H+ | cytosol | 6.3.2.29 | MDA3822456.1 | -
rxn46344_c0 | ATP + L-Arginine + cyanophycin primer-L-aspartate <=> ADP + Phosphate + [L-4-(L-arginin-2-N-yl)aspartic acid]n | cytosol | 6.3.2.30 | MDA3822456.1 | -
rxn19006_c0: CphA (ambiguous) | [L-4-(L-arginin-2-N-yl)aspartic acid]n + ATP + L-Aspartate <=> Cyanophycin-aspartate + ADP + Phosphate | cytosol | 6.3.2.29 | MDA3822456.1 | -
rxn42177_c0 | H2O + [L-4-(L-arginin-2-N-yl)aspartic acid]n <=> (2S)-2-{[(3S)-3-azaniumyl-3-carboxylatopropanoyl]amino}-5-{[azaniumyl(imino)methyl]amino}pentanoate | cytosol | 3.4.15.6 | MDA3822455.1 | -

Genes: MDA3822456.1, MDA3822455.1